Biotin metabolism - Corynebacterium pseudotuberculosis 316
KEGG pathway cpg00780
Organism: Corynebacterium pseudotuberculosis 316 (Prokaryotes > Bacteria > Actinomycetota > Corynebacterium)
Derived from the reference map by orthology, which does not show that the pathway is active here.
Class: Metabolism > Metabolism of cofactors and vitamins

Biotin biosynthesis, pimeloyl-ACP/CoA => biotin (module M00123, complete in this genome):
(1) Pimeloyl-[acyl-carrier protein] => 8-Amino-7-oxononanoate. Pimeloyl-[acyl-carrier protein] + L-Alanine <=> 8-Amino-7-oxononanoate + Acyl-carrier protein + CO2 (R10124, EC 2.3.1.47). Catalysed by 8-amino-7-oxononanoate synthase: CP316_06100.
(2) New starting compound: Pimeloyl-CoA => 8-Amino-7-oxononanoate. Pimeloyl-CoA + L-Alanine <=> 8-Amino-7-oxononanoate + CoA + CO2 (R03210, EC 2.3.1.47). Catalysed by 8-amino-7-oxononanoate synthase: CP316_06100.
(3) 8-Amino-7-oxononanoate => 7,8-Diaminononanoate. S-Adenosyl-L-methionine + 8-Amino-7-oxononanoate <=> S-Adenosyl-4-methylthio-2-oxobutanoate + 7,8-Diaminononanoate (R03231, EC 2.6.1.62). Catalysed by adenosylmethionine---8-amino-7-oxononanoate aminotransferase: CP316_05075.
(4) 7,8-Diaminononanoate => Dethiobiotin. ATP + 7,8-Diaminononanoate + CO2 <=> ADP + Orthophosphate + Dethiobiotin (R03182, EC 6.3.3.3). Catalysed by dethiobiotin synthetase: CP316_05065, bioD (CP316_05080).
(5) Dethiobiotin => Biotin. Dethiobiotin + Sulfur donor + 2 S-Adenosyl-L-methionine + 2 e- + 2 H+ <=> Biotin + 2 L-Methionine + 2 5'-Deoxyadenosine (R01078, EC 2.8.1.6). Catalysed by biotin synthase: bioB (CP316_00365), bioB (CP316_04705).

Further reactions:
  Pimelate => Pimeloyl-CoA. ATP + Pimelate + CoA <=> AMP + Diphosphate + Pimeloyl-CoA (R03209, EC 6.2.1.14). Catalysed by 6-carboxyhexanoate--CoA ligase: CP316_06095.
  8-Amino-7-(carboxyamino)nonanoate => Dethiobiotin. 8-Amino-7-(carboxyamino)nonanoate + ATP <=> Dethiobiotin + ADP + Orthophosphate (R12934, EC 6.3.3.3). Catalysed by dethiobiotin synthetase: CP316_05065, bioD.
  Biotin => Biotinyl-5'-AMP. ATP + Biotin <=> Diphosphate + Biotinyl-5'-AMP (R01074, EC 6.3.4.15). Catalysed by BirA family transcriptional regulator, biotin operon repressor / biotin---[acetyl-CoA-carboxylase] ligase: CP316_02605.
  Biotinyl-5'-AMP => Holo-[carboxylase]. Biotinyl-5'-AMP + Apo-[carboxylase] <=> AMP + Holo-[carboxylase] (R05145, EC 6.3.4.15). Catalysed by BirA family transcriptional regulator, biotin operon repressor / biotin---[acetyl-CoA-carboxylase] ligase: CP316_02605.

Modules complete in this genome:
  Biotin biosynthesis, pimeloyl-ACP/CoA => biotin (M00123)
  Biotin biosynthesis, BioW pathway, pimelate => pimeloyl-CoA => biotin (M00577)
